Pathway: Microbial metabolism in diverse environments - Phocoenobacter atlanticus
KEGG pathway patl01120
Organism: Phocoenobacter atlanticus (Prokaryotes > Bacteria > other Gammaproteobacteria > Phocoenobacter)
The steps and any description are KEGG's general ones. This genome's genes are matched to them by orthology.
Class: Pathway map

Pentose phosphate pathway (Pentose phosphate cycle) (module M00004, complete in this genome)
(1) beta-D-Glucose 6-phosphate <=> D-Glucono-1,5-lactone 6-phosphate. beta-D-Glucose 6-phosphate + NADP+ <=> D-Glucono-1,5-lactone 6-phosphate + NADPH + H+ (R02736, EC 1.1.1.363, 1.1.1.49). Catalysed by glucose-6-phosphate 1-dehydrogenase: KGI96_02180. Alternatively: beta-D-Glucose 6-phosphate + NAD+ <=> D-Glucono-1,5-lactone 6-phosphate + NADH + H+ (R10907, EC 1.1.1.363). Catalysed by glucose-6-phosphate 1-dehydrogenase: KGI96_02180.
(2) D-Glucono-1,5-lactone 6-phosphate <=> 6-Phospho-D-gluconate. D-Glucono-1,5-lactone 6-phosphate + H2O <=> 6-Phospho-D-gluconate (R02035, EC 3.1.1.31). Catalysed by 6-phosphogluconolactonase: pgl (KGI96_02185).
(3) 6-Phospho-D-gluconate <=> D-Ribulose 5-phosphate. 6-Phospho-D-gluconate + NADP+ <=> D-Ribulose 5-phosphate + CO2 + NADPH + H+ (R01528, EC 1.1.1.44). Catalysed by 6-phosphogluconate dehydrogenase: gnd (KGI96_02205). Alternatively: 6-Phospho-D-gluconate + NAD+ <=> D-Ribulose 5-phosphate + CO2 + NADH + H+ (R10221, EC 1.1.1.343). Catalysed by 6-phosphogluconate dehydrogenase: gnd.
(4) D-Ribulose 5-phosphate <=> D-Xylulose 5-phosphate (R01529, EC 5.1.3.1). Catalysed by ribulose-phosphate 3-epimerase: KGI96_03260, rpe (KGI96_04010).
(5) From the product of step 3: D-Ribulose 5-phosphate <=> D-Ribose 5-phosphate. D-Ribose 5-phosphate <=> D-Ribulose 5-phosphate (R01056, EC 5.3.1.6). Catalysed by ribose 5-phosphate isomerase A: rpiA (KGI96_10680).
(6) D-Ribose 5-phosphate + D-Xylulose 5-phosphate <=> Sedoheptulose 7-phosphate + D-Glyceraldehyde 3-phosphate. Sedoheptulose 7-phosphate + D-Glyceraldehyde 3-phosphate <=> D-Ribose 5-phosphate + D-Xylulose 5-phosphate (R01641, EC 2.2.1.1). Catalysed by transketolase: tkt (KGI96_01820).
(7) Sedoheptulose 7-phosphate + D-Glyceraldehyde 3-phosphate <=> D-Erythrose 4-phosphate + D-Fructose 6-phosphate (R08575, EC 2.2.1.2). Catalysed by transaldolase: tal (KGI96_05740).
(8) D-Erythrose 4-phosphate + D-Xylulose 5-phosphate <=> D-Fructose 6-phosphate + D-Glyceraldehyde 3-phosphate. D-Fructose 6-phosphate + D-Glyceraldehyde 3-phosphate <=> D-Erythrose 4-phosphate + D-Xylulose 5-phosphate (R01067, EC 2.2.1.1). Catalysed by transketolase: tkt.
(9) D-Fructose 6-phosphate <=> alpha-D-Glucose 6-phosphate. alpha-D-Glucose 6-phosphate <=> D-Fructose 6-phosphate (R13199, EC 5.3.1.9). Catalysed by glucose-6-phosphate isomerase: pgi (KGI96_01385).
(10) alpha-D-Glucose 6-phosphate <=> beta-D-Glucose 6-phosphate (R02739, EC 5.1.3.15, 5.3.1.9). Catalysed by glucose-6-phosphate 1-epimerase: KGI96_05430; glucose-6-phosphate isomerase: pgi.

Ascorbate degradation, ascorbate => D-xylulose-5P (module M00550, complete in this genome)
(1) Ascorbate <=> L-Ascorbate 6-phosphate. Protein N(pi)-phospho-L-histidine + Ascorbate <=> Protein histidine + L-Ascorbate 6-phosphate (R07671, EC 2.7.1.194). Catalysed by ascorbate PTS system EIIA or EIIAB component: KGI96_07615; ascorbate PTS system EIIB component: KGI96_07620.
(2) L-Ascorbate 6-phosphate <=> 3-Dehydro-L-gulonate 6-phosphate. L-Ascorbate 6-phosphate + H2O <=> 3-Dehydro-L-gulonate 6-phosphate (R07677, EC 3.1.1.-). Catalysed by L-ascorbate 6-phosphate lactonase: ulaG (KGI96_07625).
(3) 3-Dehydro-L-gulonate 6-phosphate <=> L-Xylulose 5-phosphate. 3-Dehydro-L-gulonate 6-phosphate + H+ <=> L-Xylulose 5-phosphate + CO2 (R07125, EC 4.1.1.85). Catalysed by 3-dehydro-L-gulonate-6-phosphate decarboxylase: KGI96_07610.
(4) L-Xylulose 5-phosphate <=> L-Ribulose 5-phosphate. L-Ribulose 5-phosphate <=> L-Xylulose 5-phosphate (R03244, EC 5.1.3.22). Catalysed by L-ribulose-5-phosphate 3-epimerase: KGI96_07635.
(5) L-Ribulose 5-phosphate <=> D-Xylulose 5-phosphate (R05850, EC 5.1.3.4). Catalysed by L-ribulose-5-phosphate 4-epimerase: araD (KGI96_07640).

Phosphate acetyltransferase-acetate kinase pathway, acetyl-CoA => acetate (module M00579, complete in this genome)
(1) Acetyl-CoA <=> Acetyl phosphate. Acetyl-CoA + Orthophosphate <=> CoA + Acetyl phosphate (R00230, EC 2.3.1.8). Catalysed by phosphate acetyltransferase: pta (KGI96_04235).
(2) Acetyl phosphate <=> Acetate. ATP + Acetate <=> ADP + Acetyl phosphate (R00315, EC 2.7.2.1). Catalysed by acetate kinase: KGI96_04230.

CAM (Crassulacean acid metabolism), dark (module M00168, complete in this genome)
(1) Phosphoenolpyruvate + CO2 <=> Oxaloacetate. Orthophosphate + Oxaloacetate <=> H2O + Phosphoenolpyruvate + CO2 (R00345, EC 4.1.1.31). Catalysed by phosphoenolpyruvate carboxylase: ppc (KGI96_10995).
(2) Oxaloacetate <=> (S)-Malate. (S)-Malate + NAD+ <=> Oxaloacetate + NADH + H+ (R00342, EC 1.1.1.37). Catalysed by malate dehydrogenase: mdh (KGI96_06270).

Reductive pentose phosphate cycle (Calvin cycle) (module M00165, partly present)
(1) CO2 + D-Ribulose 1,5-bisphosphate <=> 3-Phospho-D-glycerate. Reaction R00024. No gene is listed for this step.
(2) 3-Phospho-D-glycerate <=> 3-Phospho-D-glyceroyl phosphate. ATP + 3-Phospho-D-glycerate <=> ADP + 3-Phospho-D-glyceroyl phosphate (R01512, EC 2.7.2.3). Catalysed by phosphoglycerate kinase: pgk (KGI96_07115).
(3) 3-Phospho-D-glyceroyl phosphate <=> D-Glyceraldehyde 3-phosphate. D-Glyceraldehyde 3-phosphate + Orthophosphate + NAD+ <=> 3-Phospho-D-glyceroyl phosphate + NADH + H+ (R01061, EC 1.2.1.12). Catalysed by glyceraldehyde 3-phosphate dehydrogenase (phosphorylating): gapA (KGI96_05470).
(4) D-Glyceraldehyde 3-phosphate <=> Glycerone phosphate (R01015, EC 5.3.1.1). Catalysed by triosephosphate isomerase (TIM): tpiA (KGI96_08975).
(5) D-Glyceraldehyde 3-phosphate + Glycerone phosphate <=> D-Fructose 1,6-bisphosphate. D-Fructose 1,6-bisphosphate <=> Glycerone phosphate + D-Glyceraldehyde 3-phosphate (R01068, EC 4.1.2.13). Catalysed by fructose-bisphosphate aldolase, class II: fbaA (KGI96_07110).
(6) D-Fructose 1,6-bisphosphate <=> D-Fructose 6-phosphate. D-Fructose 1,6-bisphosphate + H2O <=> D-Fructose 6-phosphate + Orthophosphate (R00762, EC 3.1.3.11). Catalysed by fructose-1,6-bisphosphatase I: fbp (KGI96_03340).
(7) D-Fructose 6-phosphate + D-Glyceraldehyde 3-phosphate <=> D-Erythrose 4-phosphate + D-Xylulose 5-phosphate. Reaction R01067 (tkt), as in step 8 of module M00004.
(8) D-Erythrose 4-phosphate + Glycerone phosphate <=> Sedoheptulose 1,7-bisphosphate. Sedoheptulose 1,7-bisphosphate <=> Glycerone phosphate + D-Erythrose 4-phosphate (R01829, EC 4.1.2.13). Catalysed by fructose-bisphosphate aldolase, class II: fbaA.
(9) From the product of step 7: D-Erythrose 4-phosphate + D-Fructose 6-phosphate <=> Sedoheptulose 7-phosphate + D-Glyceraldehyde 3-phosphate. Reaction R08575 (tal), as in step 7 of module M00004.
(10) From the product of step 8: Sedoheptulose 1,7-bisphosphate <=> Sedoheptulose 7-phosphate. Reaction R01845. No gene is listed for this step.
(11) Sedoheptulose 7-phosphate + D-Glyceraldehyde 3-phosphate <=> D-Ribose 5-phosphate + D-Xylulose 5-phosphate. Reaction R01641 (tkt), as in step 6 of module M00004.
(12) D-Ribose 5-phosphate <=> D-Ribulose 5-phosphate. Reaction R01056 (rpiA), as in step 5 of module M00004.
(13) From the product of step 11: D-Xylulose 5-phosphate <=> D-Ribulose 5-phosphate. Reaction R01529 (KGI96_03260, rpe), as in step 4 of module M00004.
(14) D-Ribulose 5-phosphate <=> D-Ribulose 1,5-bisphosphate. Reaction R01523. No gene is listed for this step.

Reductive citrate cycle (Arnon-Buchanan cycle) (module M00173, partly present)
(1) Acetyl-CoA <=> Pyruvate. Reaction R01196 or R10866. No gene is listed for this step.
(2) Pyruvate <=> Phosphoenolpyruvate. Reaction R00199 or R00206. No gene is listed for this step.
(3) Phosphoenolpyruvate <=> Oxaloacetate. Reaction R00345 (ppc), as in step 1 of module M00168.
(4) Oxaloacetate <=> (S)-Malate. Reaction R00342 (mdh), as in step 2 of module M00168.
(5) (S)-Malate <=> Fumarate. (S)-Malate <=> Fumarate + H2O (R01082, EC 4.2.1.2). Catalysed by fumarate hydratase, class II: fumC (KGI96_10320).
(6) Fumarate <=> Succinate. Quinone + Succinate <=> Hydroquinone + Fumarate (R02164, EC 1.3.5.1). Catalysed by succinate dehydrogenase iron-sulfur subunit: KGI96_05885; succinate dehydrogenase subunit C: frdC (KGI96_05880); succinate dehydrogenase subunit D: frdD (KGI96_05875).
(7) Succinate <=> Succinyl-CoA. ATP + Succinate + CoA <=> ADP + Orthophosphate + Succinyl-CoA (R00405, EC 6.2.1.5). Catalysed by succinyl-CoA synthetase alpha subunit: sucD (KGI96_00565); succinyl-CoA synthetase beta subunit: sucC (KGI96_00570).
(8) Succinyl-CoA <=> 2-Oxoglutarate. Reaction R01197. No gene is listed for this step.
(9) 2-Oxoglutarate <=> Isocitrate. Isocitrate + NADP+ <=> 2-Oxoglutarate + CO2 + NADPH + H+ (R00267, EC 1.1.1.42). Catalysed by isocitrate dehydrogenase: icd (KGI96_03865).
(10) Isocitrate <=> cis-Aconitate. Isocitrate <=> cis-Aconitate + H2O (R01900, EC 4.2.1.3). Catalysed by aconitate hydratase 2 / 2-methylisocitrate dehydratase: acnB (KGI96_03870).
(11) cis-Aconitate <=> Citrate. Citrate <=> cis-Aconitate + H2O (R01325, EC 4.2.1.3). Catalysed by aconitate hydratase 2 / 2-methylisocitrate dehydratase: acnB.
(12) Citrate <=> (3S)-Citryl-CoA. Reaction R01322. No gene is listed for this step.
(13) (3S)-Citryl-CoA <=> Oxaloacetate + Acetyl-CoA. Reaction R00354. No gene is listed for this step.

Formaldehyde assimilation, serine pathway (module M00346, partly present)
(1) Glycine <=> L-Serine. 5,10-Methylenetetrahydrofolate + Glycine + H2O <=> Tetrahydrofolate + L-Serine (R00945, EC 2.1.2.1). Catalysed by glycine hydroxymethyltransferase: KGI96_00940.
(2) L-Serine <=> Hydroxypyruvate. Reaction R00588. No gene is listed for this step.
(3) Hydroxypyruvate <=> D-Glycerate. D-Glycerate + NAD+ <=> Hydroxypyruvate + NADH + H+ (R01388, EC 1.1.1.29). Catalysed by glycerate dehydrogenase: KGI96_11015.
(4) D-Glycerate <=> 2-Phospho-D-glycerate. Reaction R08572. No gene is listed for this step.
(5) 2-Phospho-D-glycerate <=> Phosphoenolpyruvate. 2-Phospho-D-glycerate <=> Phosphoenolpyruvate + H2O (R00658, EC 4.2.1.11). Catalysed by enolase 1/2/3: eno (KGI96_06230).
(6) Phosphoenolpyruvate <=> Oxaloacetate. Reaction R00345 (ppc), as in step 1 of module M00168.
(7) Oxaloacetate <=> (S)-Malate. Reaction R00342 (mdh), as in step 2 of module M00168.
(8) (S)-Malate <=> L-Malyl-CoA. Reaction R01256. No gene is listed for this step.
(9) L-Malyl-CoA <=> Glyoxylate. Reaction R00473. No gene is listed for this step.
(10) Glyoxylate <=> Glycine. Reaction R00588. No gene is listed for this step.

Semi-phosphorylative Entner-Doudoroff pathway, gluconate => glycerate-3P (module M00308, partly present)
(1) D-Gluconic acid <=> 2-Dehydro-3-deoxy-D-gluconate. Reaction R01538. No gene is listed for this step.
(2) 2-Dehydro-3-deoxy-D-gluconate <=> 2-Dehydro-3-deoxy-6-phospho-D-gluconate. ATP + 2-Dehydro-3-deoxy-D-gluconate <=> ADP + 2-Dehydro-3-deoxy-6-phospho-D-gluconate (R01541, EC 2.7.1.45). Catalysed by 2-dehydro-3-deoxygluconokinase: KGI96_10375.
(3) 2-Dehydro-3-deoxy-6-phospho-D-gluconate <=> D-Glyceraldehyde 3-phosphate + Pyruvate (R05605, EC 4.1.2.14). Catalysed by 2-dehydro-3-deoxyphosphogluconate aldolase / (4S)-4-hydroxy-2-oxoglutarate aldolase: KGI96_10370.
(4) D-Glyceraldehyde 3-phosphate <=> 3-Phospho-D-glyceroyl phosphate. Reaction R01061 (gapA), as in step 3 of module M00165.
(5) 3-Phospho-D-glyceroyl phosphate <=> 3-Phospho-D-glycerate. Reaction R01512 (pgk), as in step 2 of module M00165.

Further reactions
Acetyl-CoA <=> Malonyl-CoA. ATP + Acetyl-CoA + HCO3- <=> ADP + Orthophosphate + Malonyl-CoA (R00742, EC 6.4.1.2). Catalysed by acetyl-CoA carboxylase, biotin carboxylase subunit: accC (KGI96_10195); acetyl-CoA carboxylase carboxyl transferase subunit alpha: accA (KGI96_07930); acetyl-CoA carboxylase carboxyl transferase subunit beta: accD (KGI96_01220); acetyl-CoA carboxylase biotin carboxyl carrier protein: KGI96_10190.
2-Hydroxymuconate <=> gamma-Oxalocrotonate (R03966, EC 5.3.2.6). Catalysed by 4-oxalocrotonate tautomerase: KGI96_05545.
2-Hydroxy-5-methyl-cis,cis-muconate <=> 2-Oxo-5-methyl-cis-muconate (R05389, EC 5.3.2.6). Catalysed by 4-oxalocrotonate tautomerase: KGI96_05545.
Oxaloacetate + Acetyl-CoA <=> Citrate. Citrate + CoA <=> Acetyl-CoA + H2O + Oxaloacetate (R00351, EC 2.3.3.1). Catalysed by citrate synthase: KGI96_03860.
Isocitrate <=> Oxalosuccinate. Isocitrate + NADP+ <=> Oxalosuccinate + NADPH + H+ (R01899, EC 1.1.1.42). Catalysed by isocitrate dehydrogenase: icd.
Oxalosuccinate <=> 2-Oxoglutarate. Oxalosuccinate <=> 2-Oxoglutarate + CO2 (R00268, EC 1.1.1.42). Catalysed by isocitrate dehydrogenase: icd.
2-Oxoglutarate <=> L-Glutamate. L-Glutamate + NADP+ + H2O <=> 2-Oxoglutarate + Ammonia + NADPH + H+ (R00248, EC 1.4.1.13). Catalysed by glutamate synthase (NADPH) small chain: KGI96_08805.
10-Formyltetrahydrofolate <=> 5,10-Methenyltetrahydrofolate. 5,10-Methenyltetrahydrofolate + H2O <=> 10-Formyltetrahydrofolate + H+ (R01655, EC 3.5.4.9). Catalysed by methylenetetrahydrofolate dehydrogenase (NADP+) / methenyltetrahydrofolate cyclohydrolase: folD (KGI96_06305).
5,10-Methenyltetrahydrofolate <=> 5,10-Methylenetetrahydrofolate. 5,10-Methylenetetrahydrofolate + NADP+ <=> 5,10-Methenyltetrahydrofolate + NADPH (R01220, EC 1.5.1.5). Catalysed by methylenetetrahydrofolate dehydrogenase (NADP+) / methenyltetrahydrofolate cyclohydrolase: folD.
(2R)-3-Sulfolactate <=> 3-Sulfopyruvate. (2R)-3-Sulfolactate + NAD+ <=> 3-Sulfopyruvate + NADH + H+ (R07136, EC 1.1.1.37). Catalysed by malate dehydrogenase: mdh.
L-Aspartate <=> 4-Phospho-L-aspartate. ATP + L-Aspartate <=> ADP + 4-Phospho-L-aspartate (R00480, EC 2.7.2.4). Catalysed by aspartate kinase: lysC (KGI96_02855); bifunctional aspartokinase / homoserine dehydrogenase 1: thrA (KGI96_08025).
4-Phospho-L-aspartate <=> L-Aspartate 4-semialdehyde. L-Aspartate 4-semialdehyde + Orthophosphate + NADP+ <=> 4-Phospho-L-aspartate + NADPH + H+ (R02291, EC 1.2.1.11). Catalysed by aspartate-semialdehyde dehydrogenase: asd (KGI96_02490).
D-Galacturonate <=> D-Tagaturonate (R01983, EC 5.3.1.12). Catalysed by glucuronate isomerase: uxaC (KGI96_10380).
3-Oxopropanoate <=> Acetyl-CoA. 3-Oxopropanoate + CoA + NAD+ <=> Acetyl-CoA + CO2 + NADH + H+ (R00705, EC 1.2.1.18, 1.2.1.27). Catalysed by malonate-semialdehyde dehydrogenase (acetylating) / methylmalonate-semialdehyde dehydrogenase: KGI96_00640.
3-Oxopropanoate <=> Acetyl-CoA. 3-Oxopropanoate + CoA + NADP+ <=> Acetyl-CoA + CO2 + NADPH + H+ (R00706, EC 1.2.1.18). Catalysed by malonate-semialdehyde dehydrogenase (acetylating) / methylmalonate-semialdehyde dehydrogenase: KGI96_00640.
D-Fructose 6-phosphate <=> D-Fructose 1,6-bisphosphate. ATP + D-Fructose 6-phosphate <=> ADP + D-Fructose 1,6-bisphosphate (R00756, EC 2.7.1.11). Catalysed by 6-phosphofructokinase 1: pfkA (KGI96_01260).
Oxaloacetate <=> Phosphoenolpyruvate. ATP + Oxaloacetate <=> ADP + Phosphoenolpyruvate + CO2 (R00341, EC 4.1.1.49). Catalysed by phosphoenolpyruvate carboxykinase (ATP): pckA (KGI96_04845).
(S)-Malate <=> Pyruvate + CO2. (S)-Malate + NADP+ <=> Pyruvate + CO2 + NADPH + H+ (R00216, EC 1.1.1.40). Catalysed by malate dehydrogenase (oxaloacetate-decarboxylating)(NADP+): KGI96_07125.
(Z)-But-2-ene-1,2,3-tricarboxylate <=> (2S,3R)-3-Hydroxybutane-1,2,3-tricarboxylate. (2S,3R)-3-Hydroxybutane-1,2,3-tricarboxylate <=> (Z)-But-2-ene-1,2,3-tricarboxylate + H2O (R04425, EC 4.2.1.99). Catalysed by aconitate hydratase 2 / 2-methylisocitrate dehydratase: acnB.
Ethylene glycol <=> Glycolaldehyde. Ethylene glycol + NAD+ <=> Glycolaldehyde + NADH + H+ (R01781, EC 1.1.1.77). Catalysed by lactaldehyde reductase: fucO (KGI96_09210).
Glycolate <=> Glyoxylate. Glycolate + NAD+ <=> Glyoxylate + NADH + H+ (R00717, EC 1.1.1.29). Catalysed by glycerate dehydrogenase: KGI96_11015.
Pyruvate <=> Phosphoenolpyruvate. ATP + Pyruvate <=> ADP + Phosphoenolpyruvate (R00200, EC 2.7.1.40). Catalysed by pyruvate kinase: pyk (KGI96_00065).
Pyruvate <=> Acetyl-CoA. Pyruvate + CoA + NAD+ <=> Acetyl-CoA + CO2 + NADH + H+ (R00209, EC 1.2.1.104). Catalysed by pyruvate dehydrogenase E1 component: aceE (KGI96_01335); dihydrolipoyl dehydrogenase: lpdA (KGI96_01345); pyruvate dehydrogenase E2 component (dihydrolipoyllysine-residue acetyltransferase): aceF (KGI96_01340).
Pyruvate <=> Acetyl-CoA. Acetyl-CoA + Formate <=> CoA + Pyruvate (R00212, EC 2.3.1.54). Catalysed by formate C-acetyltransferase: pflB (KGI96_09495).
L-Glutamate <=> L-Glutamine. 2 L-Glutamate + NADP+ <=> L-Glutamine + 2-Oxoglutarate + NADPH + H+ (R00114, EC 1.4.1.13). Catalysed by glutamate synthase (NADPH) small chain: KGI96_08805.
2-Oxoglutarate <=> Succinyl-CoA. 2-Oxoglutarate + CoA + NAD+ <=> Succinyl-CoA + CO2 + NADH + H+ (R08549, EC 1.2.1.105). Catalysed by 2-oxoglutarate dehydrogenase E1 component: sucA (KGI96_05165); dihydrolipoyl dehydrogenase: lpdA; 2-oxoglutarate dehydrogenase E2 component (dihydrolipoamide succinyltransferase): odhB (KGI96_05170).
L-Glutamate <=> L-Glutamyl-tRNA(Glu). tRNA(Glu) + L-Glutamate + ATP <=> L-Glutamyl-tRNA(Glu) + Diphosphate + AMP (R05578, EC 6.1.1.17). Catalysed by glutamyl-tRNA synthetase: gltX (KGI96_04345).
L-Glutamyl-tRNA(Glu) <=> (S)-4-Amino-5-oxopentanoate. L-Glutamyl-tRNA(Glu) + NADPH + H+ <=> (S)-4-Amino-5-oxopentanoate + tRNA(Glu) + NADP+ (R04109, EC 1.2.1.70). Catalysed by glutamyl-tRNA reductase: KGI96_00980.
(S)-4-Amino-5-oxopentanoate <=> 5-Aminolevulinate. 5-Aminolevulinate <=> (S)-4-Amino-5-oxopentanoate (R02272, EC 5.4.3.8). Catalysed by glutamate-1-semialdehyde 2,1-aminomutase: hemL (KGI96_10485).
Porphobilinogen <=> Hydroxymethylbilane. 4 Porphobilinogen + H2O <=> Hydroxymethylbilane + 4 Ammonia (R00084, EC 2.5.1.61). Catalysed by hydroxymethylbilane synthase: hemC (KGI96_05985).
Hydroxymethylbilane <=> Uroporphyrinogen III. Hydroxymethylbilane <=> Uroporphyrinogen III + H2O (R03165, EC 4.2.1.75). Catalysed by uroporphyrinogen-III synthase: KGI96_05980.
Uroporphyrinogen III <=> Precorrin 2. 2 S-Adenosyl-L-methionine + Uroporphyrinogen III <=> 2 S-Adenosyl-L-homocysteine + Precorrin 2 (R03194, EC 2.1.1.107). Catalysed by uroporphyrin-III C-methyltransferase: KGI96_05975.
3-Phospho-D-glycerate <=> 3-Phosphonooxypyruvate. 3-Phospho-D-glycerate + NAD+ <=> 3-Phosphonooxypyruvate + NADH + H+ (R01513, EC 1.1.1.95). Catalysed by D-3-phosphoglycerate dehydrogenase / 2-oxoglutarate reductase: serA (KGI96_10675).
D-Ribose 5-phosphate <=> 5-Phospho-alpha-D-ribose 1-diphosphate. ATP + D-Ribose 5-phosphate <=> AMP + 5-Phospho-alpha-D-ribose 1-diphosphate (R01049, EC 2.7.6.1). Catalysed by ribose-phosphate pyrophosphokinase: KGI96_06880.
Hydrogen sulfide + O-Acetyl-L-serine <=> Acetate + L-Cysteine. O-Acetyl-L-serine + Hydrogen sulfide <=> L-Cysteine + Acetate (R00897, EC 2.5.1.47). Catalysed by cysteine synthase: cysK (KGI96_02115).
L-Serine <=> 5,10-Methylenetetrahydromethanopterin. L-Serine + 5,6,7,8-Tetrahydromethanopterin <=> 5,10-Methylenetetrahydromethanopterin + Glycine + H2O (R09099, EC 2.1.2.1). Catalysed by glycine hydroxymethyltransferase: KGI96_00940.
2-Phospho-D-glycerate <=> 3-Phospho-D-glycerate (R01518, EC 5.4.2.11). Catalysed by 2,3-bisphosphoglycerate-dependent phosphoglycerate mutase: KGI96_05705.
alpha-D-Glucose 6-phosphate <=> beta-D-Fructose 6-phosphate (R02740, EC 5.3.1.9). Catalysed by glucose-6-phosphate isomerase: pgi.
4-Hydroxybenzoate <=> Phenol. 4-Hydroxybenzoate <=> Phenol + CO2 (R01238, EC 4.1.1.61). Catalysed by flavin prenyltransferase: KGI96_10950.
S-(Hydroxymethyl)glutathione <=> S-Formylglutathione. S-(Hydroxymethyl)glutathione + NAD+ <=> S-Formylglutathione + NADH + H+ (R06983, EC 1.1.1.284). Catalysed by S-(hydroxymethyl)glutathione dehydrogenase / alcohol dehydrogenase: KGI96_03790.
S-Formylglutathione <=> Formate. S-Formylglutathione + H2O <=> Formate + Glutathione (R00527, EC 3.1.2.12). Catalysed by S-formylglutathione hydrolase: fghA (KGI96_03785).
D-Gluconic acid <=> 6-Phospho-D-gluconate. ATP + D-Gluconic acid <=> ADP + 6-Phospho-D-gluconate (R01737, EC 2.7.1.12). Catalysed by gluconokinase: KGI96_05440.
L-Aspartate 4-semialdehyde <=> (2S,4S)-4-Hydroxy-2,3,4,5-tetrahydrodipicolinate. L-Aspartate 4-semialdehyde + Pyruvate <=> (2S,4S)-4-Hydroxy-2,3,4,5-tetrahydrodipicolinate + H2O (R10147, EC 4.3.3.7). Catalysed by 4-hydroxy-tetrahydrodipicolinate synthase: dapA (KGI96_04170).
Ammonia <=> L-Glutamine. ATP + L-Glutamate + Ammonia <=> ADP + Orthophosphate + L-Glutamine (R00253, EC 6.3.1.2). Catalysed by glutamine synthetase: glnA (KGI96_08800).
3'-Phosphoadenylyl sulfate <=> Adenylyl sulfate. 3'-Phosphoadenylyl sulfate + H2O <=> Adenylyl sulfate + Orthophosphate (R00508, EC 3.1.3.7). Catalysed by 3'(2'), 5'-bisphosphate nucleotidase: cysQ (KGI96_02175).
Thiosulfate <=> Sulfite. Thiosulfate + Cyanide ion <=> Sulfite + Thiocyanate (R01931, EC 2.8.1.1). Catalysed by thiosulfate sulfurtransferase: glpE (KGI96_01265); thiosulfate sulfurtransferase: KGI96_10975.
Carbamoyl phosphate <=> Ammonia + CO2. ATP + Ammonia + HCO3- <=> ADP + Carbamoyl phosphate + H2O (R00150, EC 2.7.2.2). Catalysed by carbamate kinase: arcC (KGI96_04780).
D-Glucose 1-phosphate <=> UDP-glucose. UTP + D-Glucose 1-phosphate <=> Diphosphate + UDP-glucose (R00289, EC 2.7.7.9). Catalysed by UTP--glucose-1-phosphate uridylyltransferase: galU (KGI96_03170).
O-Phospho-L-serine <=> L-Serine. O-Phospho-L-serine + H2O <=> L-Serine + Orthophosphate (R00582, EC 3.1.3.3). Catalysed by phosphoserine phosphatase: serB (KGI96_07960).
(R)-Lactate <=> Pyruvate. (R)-Lactate + NAD+ <=> Pyruvate + NADH + H+ (R00704, EC 1.1.1.28). Catalysed by D-lactate dehydrogenase: KGI96_06000.
Ethanol <=> Acetaldehyde. Ethanol + NAD+ <=> Acetaldehyde + NADH + H+ (R00754, EC 1.1.1.1). Catalysed by S-(hydroxymethyl)glutathione dehydrogenase / alcohol dehydrogenase: KGI96_03790.
D-Fructose 1-phosphate <=> Glycerone phosphate. D-Fructose 1-phosphate <=> Glycerone phosphate + D-Glyceraldehyde (R02568, EC 4.1.2.13). Catalysed by fructose-bisphosphate aldolase, class II: fbaA.
alpha-D-Glucose <=> beta-D-Glucose (R01602, EC 5.1.3.3). Catalysed by aldose 1-epimerase: galM (KGI96_02065).
D-Glucono-1,5-lactone <=> D-Gluconic acid. D-Glucono-1,5-lactone + H2O <=> D-Gluconic acid (R01519, EC 3.1.1.17). Catalysed by gluconolactonase: KGI96_10550.
myo-Inositol <=> 2,4,6/3,5-Pentahydroxycyclohexanone. myo-Inositol + NAD+ <=> 2,4,6/3,5-Pentahydroxycyclohexanone + NADH + H+ (R01183, EC 1.1.1.18). Catalysed by myo-inositol 2-dehydrogenase / D-chiro-inositol 1-dehydrogenase: iolG (KGI96_00615).
2,4,6/3,5-Pentahydroxycyclohexanone <=> 3D-3,5/4-Trihydroxycyclohexane-1,2-dione. 2,4,6/3,5-Pentahydroxycyclohexanone <=> 3D-3,5/4-Trihydroxycyclohexane-1,2-dione + H2O (R02782, EC 4.2.1.44). Catalysed by inosose dehydratase: iolE (KGI96_00620).
3D-3,5/4-Trihydroxycyclohexane-1,2-dione <=> 5-Deoxy-D-glucuronate. 3D-3,5/4-Trihydroxycyclohexane-1,2-dione + H2O <=> 5-Deoxy-D-glucuronate (R08603, EC 3.7.1.22). Catalysed by 3D-(3,5/4)-trihydroxycyclohexane-1,2-dione acylhydrolase (decyclizing): iolD (KGI96_00625).
2-Deoxy-5-keto-D-gluconic acid <=> 2-Deoxy-5-keto-D-gluconic acid 6-phosphate. 2-Deoxy-5-keto-D-gluconic acid + ATP <=> 2-Deoxy-5-keto-D-gluconic acid 6-phosphate + ADP (R05661, EC 2.7.1.92). Catalysed by 5-dehydro-2-deoxygluconokinase: iolC (KGI96_00630).
D-Glucuronate <=> D-Fructuronate (R01482, EC 5.3.1.12). Catalysed by glucuronate isomerase: uxaC.
L-Homoserine <=> O-Phospho-L-homoserine. ATP + L-Homoserine <=> ADP + O-Phospho-L-homoserine (R01771, EC 2.7.1.39). Catalysed by homoserine kinase: thrB (KGI96_08020).
O-Phospho-L-homoserine <=> L-Threonine. O-Phospho-L-homoserine + H2O <=> L-Threonine + Orthophosphate (R01466, EC 4.2.3.1). Catalysed by threonine synthase: thrC (KGI96_05115).
L-Homoserine <=> L-Aspartate 4-semialdehyde. L-Homoserine + NAD+ <=> L-Aspartate 4-semialdehyde + NADH + H+ (R01773, EC 1.1.1.3). Catalysed by bifunctional aspartokinase / homoserine dehydrogenase 1: thrA.
L-Homoserine <=> L-Aspartate 4-semialdehyde. L-Homoserine + NADP+ <=> L-Aspartate 4-semialdehyde + NADPH + H+ (R01775, EC 1.1.1.3). Catalysed by bifunctional aspartokinase / homoserine dehydrogenase 1: thrA.
D-Mannonate <=> D-Fructuronate. D-Mannonate + NAD+ <=> D-Fructuronate + NADH + H+ (R02454, EC 1.1.1.57). Catalysed by fructuronate reductase: KGI96_10385.
Trimethylamine N-oxide <=> Trimethylamine. Trimethylamine + 2 Ferricytochrome c + H2O <=> Trimethylamine N-oxide + 2 Ferrocytochrome c + 2 H+ (R02560, EC 1.7.2.3). Catalysed by trimethylamine-N-oxide reductase (cytochrome c): torA (KGI96_02640).
epsilon-Caprolactone <=> 6-Hydroxyhexanoic acid. epsilon-Caprolactone + H2O <=> 6-Hydroxyhexanoic acid (R03751, EC 3.1.1.17). Catalysed by gluconolactonase: KGI96_10550.
4-Hydroxyphenylacetate <=> 3,4-Dihydroxyphenylacetate. 4-Hydroxyphenylacetate + Oxygen + NADH + H+ <=> 3,4-Dihydroxyphenylacetate + NAD+ + H2O (R02698, EC 1.14.14.9). Catalysed by flavin reductase (NADH): hpaC (KGI96_10160).
N-Succinyl-LL-2,6-diaminoheptanedioate <=> LL-2,6-Diaminoheptanedioate. N-Succinyl-LL-2,6-diaminoheptanedioate + H2O <=> Succinate + LL-2,6-Diaminoheptanedioate (R02734, EC 3.5.1.18). Catalysed by succinyl-diaminopimelate desuccinylase: dapE (KGI96_00445).
LL-2,6-Diaminoheptanedioate <=> meso-2,6-Diaminoheptanedioate (R02735, EC 5.1.1.7). Catalysed by diaminopimelate epimerase: dapF (KGI96_08185).
meso-2,6-Diaminoheptanedioate <=> L-Lysine. meso-2,6-Diaminoheptanedioate <=> L-Lysine + CO2 (R00451, EC 4.1.1.20). Catalysed by diaminopimelate decarboxylase: lysA (KGI96_07130).
L-Fucose <=> L-Fuculose (R03163, EC 5.3.1.25, 5.3.1.3). Catalysed by L-fucose/D-arabinose isomerase: fucI (KGI96_09175).
L-Fuculose <=> L-Fuculose 1-phosphate. ATP + L-Fuculose <=> ADP + L-Fuculose 1-phosphate (R03241, EC 2.7.1.51). Catalysed by L-fuculokinase: fucK (KGI96_09180).
L-Fuculose 1-phosphate <=> (S)-Lactaldehyde + Glycerone phosphate. L-Fuculose 1-phosphate <=> Glycerone phosphate + (S)-Lactaldehyde (R02262, EC 4.1.2.17). Catalysed by L-fuculose-phosphate aldolase: fucA (KGI96_09190).
O-Phospho-L-serine <=> 3-Phosphonooxypyruvate. O-Phospho-L-serine + 2-Oxoglutarate <=> 3-Phosphonooxypyruvate + L-Glutamate (R04173, EC 2.6.1.52). Catalysed by phosphoserine aminotransferase: serC (KGI96_04080).
2,3,4,5-Tetrahydrodipicolinate <=> (2S,4S)-4-Hydroxy-2,3,4,5-tetrahydrodipicolinate. 2,3,4,5-Tetrahydrodipicolinate + NAD+ + H2O <=> (2S,4S)-4-Hydroxy-2,3,4,5-tetrahydrodipicolinate + NADH + H+ (R04198, EC 1.17.1.8). Catalysed by 4-hydroxy-tetrahydrodipicolinate reductase: dapB (KGI96_02975).
2,3,4,5-Tetrahydrodipicolinate <=> (2S,4S)-4-Hydroxy-2,3,4,5-tetrahydrodipicolinate. 2,3,4,5-Tetrahydrodipicolinate + NADP+ + H2O <=> (2S,4S)-4-Hydroxy-2,3,4,5-tetrahydrodipicolinate + NADPH + H+ (R04199, EC 1.17.1.8). Catalysed by 4-hydroxy-tetrahydrodipicolinate reductase: dapB.
2,3,4,5-Tetrahydrodipicolinate <=> N-Succinyl-2-L-amino-6-oxoheptanedioate. Succinyl-CoA + 2,3,4,5-Tetrahydrodipicolinate + H2O <=> CoA + N-Succinyl-2-L-amino-6-oxoheptanedioate (R04365, EC 2.3.1.117). Catalysed by 2,3,4,5-tetrahydropyridine-2,6-dicarboxylate N-succinyltransferase: dapD (KGI96_10145).
trans-3-Chloro-2-propene-1-ol <=> trans-3-Chloroallyl aldehyde. trans-3-Chloro-2-propene-1-ol + NAD+ <=> trans-3-Chloroallyl aldehyde + NADH + H+ (R05233, EC 1.1.1.1). Catalysed by S-(hydroxymethyl)glutathione dehydrogenase / alcohol dehydrogenase: KGI96_03790.
cis-3-Chloro-2-propene-1-ol <=> cis-3-Chloroallyl aldehyde. cis-3-Chloro-2-propene-1-ol + NAD+ <=> cis-3-Chloroallyl aldehyde + NADH + H+ (R05234, EC 1.1.1.1). Catalysed by S-(hydroxymethyl)glutathione dehydrogenase / alcohol dehydrogenase: KGI96_03790.
D-Mannonate <=> 2-Dehydro-3-deoxy-D-gluconate. D-Mannonate <=> 2-Dehydro-3-deoxy-D-gluconate + H2O (R05606, EC 4.2.1.8). Catalysed by mannonate dehydratase: uxuA (KGI96_10430).
1-Hydroxymethylnaphthalene <=> 1-Naphthaldehyde. 1-Hydroxymethylnaphthalene + NAD+ <=> 1-Naphthaldehyde + NADH + H+ (R06917, EC 1.1.1.1). Catalysed by S-(hydroxymethyl)glutathione dehydrogenase / alcohol dehydrogenase: KGI96_03790.
(2-Naphthyl)methanol <=> 2-Naphthaldehyde. (2-Naphthyl)methanol + NAD+ <=> 2-Naphthaldehyde + NADH + H+ (R06927, EC 1.1.1.1). Catalysed by S-(hydroxymethyl)glutathione dehydrogenase / alcohol dehydrogenase: KGI96_03790.
(R)-Lactate <=> Methylglyoxal. (R)-Lactate <=> Methylglyoxal + H2O (R09796, EC 4.2.1.130). Catalysed by D-lactate dehydratase / protein deglycase: hchA (KGI96_03515).
1D-chiro-Inositol <=> 1-Keto-D-chiro-inositol. 1D-chiro-Inositol + NAD+ <=> 1-Keto-D-chiro-inositol + NADH + H+ (R09951, EC 1.1.1.369). Catalysed by myo-inositol 2-dehydrogenase / D-chiro-inositol 1-dehydrogenase: iolG.

Other genes on the map
fucU (KGI96_09185): L-fucose mutarotase [K02431; EC 5.1.3.29]
torC (KGI96_02635): pentaheme c-type cytochrome TorC [K03532]
torD (KGI96_02645): molecular chaperone TorD [K03533]
fdx (KGI96_00770): ISC system 2Fe-2S type ferredoxin [K04755]

Modules complete in this genome
Pentose phosphate pathway (Pentose phosphate cycle) (M00004)
Pentose phosphate pathway, oxidative phase, glucose-6P => ribulose-5P (M00006)
Pentose phosphate pathway, non-oxidative phase, fructose-6P => ribose-5P (M00007)
Ascorbate degradation, ascorbate => D-xylulose-5P (M00550)
Phosphate acetyltransferase-acetate kinase pathway, acetyl-CoA => acetate (M00579)
CAM (Crassulacean acid metabolism), dark (M00168)

Related pathways
Glycolysis / Gluconeogenesis; Citrate cycle (TCA cycle); Pentose phosphate pathway; Fructose and mannose metabolism; Ascorbate and aldarate metabolism; Purine metabolism; Glycine, serine and threonine metabolism; Lysine biosynthesis; Lysine degradation; Tyrosine metabolism; Benzoate degradation; Inositol phosphate metabolism; Pyruvate metabolism; Chloroalkane and chloroalkene degradation; Naphthalene degradation; Glyoxylate and dicarboxylate metabolism; Methane metabolism; Carbon fixation by Calvin cycle; Other carbon fixation pathways; Vitamin B6 metabolism; Nicotinate and nicotinamide metabolism; Nitrogen metabolism; Sulfur metabolism
